Cardiolipin Biosynthesis CL(i-14:0/15:0/15:0/16:0) (SMP0232946, PW234691)

Organism: Homo sapiens
Category: Metabolite Pathway / Metabolic

Summary
Cardiolipin (CL) is an important component of the inner mitochondrial membrane where it constitutes about 20% of the total lipid composition. It is essential for the optimal function of numerous enzymes that are involved in mitochondrial energy metabolism (Wikipedia). Cardiolipin biosynthesis occurs mainly in the mitochondria, but there also exists an alternative synthesis route for CDP-diacylglycerol that takes place in the endoplasmic reticulum. This second route may supplement this pathway. All membrane-localized enzymes are coloured dark green in the image. First, dihydroxyacetone phosphate (or glycerone phosphate) from glycolysis is used by the cytosolic enzyme glycerol-3-phosphate dehydrogenase [NAD(+)] to synthesize sn-glycerol 3-phosphate. Second, the mitochondrial outer membrane enzyme glycerol-3-phosphate acyltransferase esterifies an acyl-group to the sn-1 position of sn-glycerol 3-phosphate to form 1-acyl-sn-glycerol 3-phosphate (lysophosphatidic acid or LPA). Third, the enzyme 1-acyl-sn-glycerol-3-phosphate acyltransferase converts LPA into phosphatidic acid (PA or 1,2-diacyl-sn-glycerol 3-phosphate) by esterifying an acyl-group to the sn-2 position of the glycerol backbone. PA is then transferred to the inner mitochondrial membrane to continue cardiolipin synthesis. Fourth, magnesium-dependent phosphatidate cytidylyltransferase catalyzes the conversion of PA into CDP-diacylglycerol. Fifth, CDP-diacylglycerol--glycerol-3-phosphate 3-phosphatidyltransferase synthesizes phosphatidylglycerophosphate (PGP). Sixth, phosphatidylglycerophosphatase and protein-tyrosine phosphatase dephosphorylates PGP to form phosphatidylglycerol (PG). Last, cardiolipin synthase catalyzes the synthesis of cardiolipin by transferring a phosphatidyl group from a second CDP-diacylglycerol to PG. It requires a divalent metal cation cofactor.

Reactions among these elements
1. Dihydroxyacetone phosphate + NADH => Glycerol 3-phosphate + NAD; enzyme: Glycerol-3-phosphate dehydrogenase [NAD(+)], cytoplasmic (GPD1)
2. Isotetradecanoyl-CoA + Glycerol 3-phosphate => Coenzyme A + LysoPA(i-14:0/0:0); enzyme: Glycerol-3-phosphate acyltransferase (GPAM)

Proteins
Glycerol-3-phosphate dehydrogenase [NAD(+)], cytoplasmic (GPD1, P21695); 1-Acyl-sn-glycerol-3-phosphate acyltransferase epsilon (AGPAT5, Q9NUQ2); Phosphatidate cytidylyltransferase 2 (CDS2, O95674); CDP-diacylglycerol--glycerol-3-phosphate 3-phosphatidyltransferase, mitochondrial (PGS1, Q32NB8); Phosphatidylglycerophosphatase and protein-tyrosine phosphatase 1 (PTPMT1, Q8WUK0); Cardiolipin synthase (CRLS1, Q9UJA2); Glycerol-3-phosphate acyltransferase

Genes in the diagram
GPAM

Metabolites
CDP-DG(15:0/16:0); Coenzyme A; Cytidine monophosphate; Cytidine triphosphate; Dihydroxyacetone phosphate; Glycerol 3-phosphate; Hydrogen Ion; Isotetradecanoyl-CoA; LysoPA(i-14:0/0:0); NAD; NADH; Pentadecanoyl-CoA; PG(16:0/16:0); Phosphate; Pyrophosphate; Water

References
PMID 16678169, PMID 21173190, PMID 22409430, PMID 16460752, PMID 24549054, PMID 7772607, PMID 14702039, PMID 17974005